Valine, leucine and isoleucine degradation in Pseudomonas aeruginosa PAO1
Subsystem of EMBL GEMs Pseudomonas aeruginosa PAO1, a genome-scale metabolic model of Pseudomonas aeruginosa PAO1. It holds 7 reactions and 7 genes.
The model file names no subsystems; reactions are grouped by the subsystem or pathway that their identifiers have in BiGG, VMH, KEGG or MetaCyc, so a group may be only a fragment of its pathway.

- H2O + 2-Methylprop-2-enoyl-CoA => (S)-3-Hydroxyisobutyryl-CoA in the cytosol. 3-hydroxyacyl-CoA dehydratase (3-hydroxyisobutyryl-CoA) (mitochondria) (EC 4.2.1.17), no gene assigned.
- H2O + Trans-2-Methylbut-2-enoyl-CoA <=> (S)-3-Hydroxy-2-methylbutyryl-CoA in the cytosol. 2 Methylprop 2 enoyl CoA  2 Methylbut 2 enoyl CoA (EC 4.2.1.17), encoded by PA0745 [NP_249436_1].
- Nicotinamide adenine dinucleotide + (S)-3-Hydroxy-2-methylbutyryl-CoA <=> H+ + Nicotinamide adenine dinucleotide - reduced + 2-Methyl-3-acetoacetyl-CoA in the cytosol. 3 hydroxyacyl CoA dehydrogenase  2 Methylacetoacetyl CoA (EC 1.1.1.35), no gene assigned.
- Coenzyme A + 2-Methyl-3-acetoacetyl-CoA => Acetyl-CoA + Propanoyl-CoA in the cytosol. 2-Methylacetyl-CoA thiolase (EC 2.3.1.9), encoded by atoB [NP_250691_1] or PA3454 [NP_252144_1].
- 4-Methyl-2-oxopentanoate + Coenzyme A + Nicotinamide adenine dinucleotide => CO2 + Nicotinamide adenine dinucleotide - reduced + Isovaleryl-CoA in the cytosol. 2-oxoisovalerate dehydrogenase (acylating; 4-methyl-2-oxopentaoate) (EC 1.2.1.25), encoded by bkdA1 [NP_250937_1] and bkdA2 [NP_250938_1] and bkdB [NP_250939_1] and lpdV [NP_250940_1].
- 3-Methyl-2-oxobutanoate + Coenzyme A + Nicotinamide adenine dinucleotide => CO2 + Nicotinamide adenine dinucleotide - reduced + Isobutyryl-CoA in the cytosol. 2-oxoisovalerate dehydrogenase (acylating; 3-methyl-2-oxobutanoate) (EC 1.2.1.25), encoded by bkdA1 [NP_250937_1] and bkdA2 [NP_250938_1] and bkdB [NP_250939_1] and lpdV [NP_250940_1].
- (S)-3-Methyl-2-oxopentanoate + Coenzyme A + Nicotinamide adenine dinucleotide => CO2 + Nicotinamide adenine dinucleotide - reduced + 2-Methylbutanoyl-CoA in the cytosol. 2-oxoisovalerate dehydrogenase (acylating; 3-methyl-2-oxopentanoate) (EC 1.2.1.25), encoded by bkdA1 [NP_250937_1] and bkdA2 [NP_250938_1] and bkdB [NP_250939_1] and lpdV [NP_250940_1].

Genes: PA0745, atoB, PA3454, bkdA1, bkdA2, bkdB, lpdV